Terpenoid backbone biosynthesis in an organism or community that the file does not name
Subsystem of Ltho_harm (saranicolesousa/S4WC), a genome-scale metabolic model of an organism or community that the file does not name. It holds 8 reactions and 7 genes.
The model file names no subsystems; reactions are grouped by the subsystem or pathway that their identifiers have in BiGG, VMH, KEGG or MetaCyc, so a group may be only a fragment of its pathway.

reaction | equation | compartment | EC | gene rule | PMID
UF00130_C: (R)-Mevalonate:NADP+ oxidoreductase (CoA acylating) (1.1.1.34) | 2 H+ + (S)-3-hydroxy-3-methylglutaryl-CoA + 2 NADPH(4-) => coenzyme A(4-) + (R)-mevalonate + 2 NADP(3-) | cytosol | 1.1.1.34 | XP_002553436.1 | -
UF01335_C: ATP:(R)-mevalonate 5-phosphotransferase (2.7.1.36) | ATP(4-) + (R)-mevalonate => (R)-5-phosphonatomevalonate(3-) + ADP(3-) + H+ | cytosol | 2.7.1.36 | XP_002553243.1 | -
UF01416_C: ATP:(R)-5-phosphomevalonate phosphotransferase (2.7.4.2) | (R)-5-phosphonatomevalonate(3-) + ATP(4-) => (R)-5-diphosphonatomevalonate(4-) + ADP(3-) | cytosol | 2.7.4.2 | XP_002553262.1 | -
UF01893_C: ATP:(R)-5-diphosphomevalonate carboxy-lyase (adding ATP) (4.1.1.33) | (R)-5-diphosphonatomevalonate(4-) + ATP(4-) => ADP(3-) + CO2 + isopentenyl diphosphate + phosphate | cytosol | 4.1.1.33 | XP_002551773.1 | -
UF01149_C: Dimethylallyl-diphosphate:isopentenyl-diphosphate dimethylallyltranstransferase (2.5.1.1) | dimethylallyl diphosphate + isopentenyl diphosphate => geranyl diphosphate(3-) + diphosphate(3-) | cytosol | 2.5.1.1 | XP_002554410.1 | -
UF01150_C: Geranyl-diphosphate:isopentenyl-diphosphate geranyltrans-transferase (2.5.1.10) | geranyl diphosphate(3-) + isopentenyl diphosphate => 2-trans,6-trans-farnesyl diphosphate(3-) + diphosphate(3-) | cytosol | 2.5.1.10 | XP_002554410.1 | -
UF01157_C: trans.trans-Farnesyl-diphosphate:isopentenyl-diphosphate farnesyltranstransferase (2.5.1.29) | 2-trans,6-trans-farnesyl diphosphate(3-) + isopentenyl diphosphate => geranylgeranyl diphosphate(3-) + diphosphate(3-) | cytosol | 2.5.1.29 | XP_002554017.1 | -
UF02175_C: Isopentenyl-diphosphate delta3-delta2-isomerase (5.3.3.2) | isopentenyl diphosphate <=> dimethylallyl diphosphate | cytosol | 5.3.3.2 | XP_002553130.1 | -

Genes: XP_002553436.1, XP_002554410.1, XP_002554017.1, XP_002553243.1, XP_002553262.1, XP_002551773.1, XP_002553130.1